One subsystem of m9-EX_cit_e:7.44Context_Model (extrevaro/e-merlin), a genome-scale metabolic model of Pseudomonas putida KT2440: 21 reactions and 33 genes.
The model file names no subsystems; reactions are grouped by the subsystem or pathway that their identifiers have in BiGG, VMH, KEGG or MetaCyc, so a group may be only a fragment of its pathway.

1. N carbamoylsarcosine amidohydrolase
   N Carbamoylsarcosine + H2O + 2 H+ -> CO2 + Ammonium + Sarcosine C3H7NO2  (cytosol)
   Genes: PP_3941

2. Dimethylglycine dehydrogenase
   N,N-Dimethylglycine + H2O + NAD+ <-> Formaldehyde + H+ + NADH + Sarcosine C3H7NO2  (cytosol)
   Genes: PP_0315 and PP_0316

3. CHOLINE-SULFATASE-RXN, EC 3.1.6.6
   Choline sulfate + H2O -> Choline C5H14NO + H+ + Sulfate  (cytosol)
   Genes: PP_0077

4. Creatinase
   Creatine cytosol + H2O -> Sarcosine C3H7NO2 + Urea CH4N2O  (cytosol)
   Genes: PP_3667

5. Carnitine 3 dehydrogenase
   L-Carnitine + NAD+ -> 3 dehydrocarnitine + H+ + NADH  (cytosol)
   Genes: PP_0302

6. 3 oxoacid CoA transferase  Succinyl CoA dehydrocarnitine
   3 dehydrocarnitine + Succinyl-CoA -> 3 dehydrocarnitine coenzyme A + Succinate  (cytosol)
   Genes: PP_3122 and PP_3123

7. Glycine betaine CoA C acetyltransferase
   CoA + 3 dehydrocarnitine coenzyme A <-> Acetyl-CoA + Glycine betaine coenzyme A  (cytosol)
   Genes: PP_0303 or PP_2051 or PP_4636

8. Glycine betaine CoA thioesterase
   Glycine betaine coenzyme A + H2O -> CoA + Glycine betaine + H+  (cytosol)
   Genes: PP_0301

9. Creatinine iminohydrolase
   Creatinine + H2O + H+ -> N Methylhydantoin + Ammonium  (cytosol)
   Genes: PP_3189

10. Gamma glutamyl spermidine oxidase
   Gamma glutamyl spermidine + H2O + O2 -> 1 3 Diaminopropane C3H12N2 + Gamma-glutamyl-gamma-butyraldehyde + Hydrogen peroxide  (cytosol)
   Genes: PP_2448 or PP_3146 or PP_4020 or PP_4548 or PP_5273

11. Gamma glutamyl diaminopropane synthase
   1 3 Diaminopropane C3H12N2 + ATP C10H12N5O13P3 + L-Glutamate -> ADP C10H12N5O10P2 + Gamma glutamyl diaminopropane + H+ + Phosphate  (cytosol)
   Genes: PP_2178 or PP_3148 or PP_4399 or PP_4547 or PP_5183 or PP_5184 or PP_5299

12. Gamma glutamyl diaminopropane oxidase
   Gamma glutamyl diaminopropane + H2O + O2 -> Gamma glutamyl beta Aminopropion aldehyde + Hydrogen peroxide + Ammonium  (cytosol)
   Genes: PP_4548

13. Gamma glutamyl beta aminopropionate dehydrogenase
   Gamma glutamyl beta Aminopropion aldehyde + H2O + NAD+ <-> Gamma glutamyl gamma beta Aminopropionate + 2 H+ + NADH  (cytosol)
   Genes: PP_5278

14. Gamma glutamyl beta aminopropionic acid hydrolase
   Gamma glutamyl gamma beta Aminopropionate + H2O -> Beta-Alanine + L-Glutamate  (cytosol)
   Genes: PP_1842 or PP_2179 or PP_3598 or PP_5298

15. Gamma glutamyl cadaverine synthase
   1,5-Diaminopentane + ATP C10H12N5O13P3 + L-Glutamate -> ADP C10H12N5O10P2 + Gamma glutamyl cadaverine synthase + H+ + Phosphate  (cytosol)
   Genes: PP_2178 or PP_3148 or PP_4399 or PP_4547 or PP_5183 or PP_5184 or PP_5299

16. Gamma glutamyl cadaverine oxidase
   Gamma glutamyl cadaverine synthase + H2O + O2 -> Gamma glutamyl delta Aminopentanal + Hydrogen peroxide + Ammonium  (cytosol)
   Genes: PP_2448 or PP_3146 or PP_4020 or PP_4548 or PP_5273

17. Gamma glutamyl delta aminovalerate dehydrogenase
   Gamma glutamyl delta Aminopentanal + H2O + NAD+ <-> Gamma glutamyl gamma delta Aminovalerate acid + 2 H+ + NADH  (cytosol)
   Genes: PP_5278

18. Gamma glutamyl delta amino valeric acid hydrolase
   Gamma glutamyl gamma delta Aminovalerate acid + H2O -> 5-Aminopentanoate + L-Glutamate  (cytosol)
   Genes: PP_1842 or PP_2179 or PP_3598 or PP_5298

19. Gamma glutamyl gamma aminobutyric acid dehydrogenase
   Gamma-glutamyl-gamma-butyraldehyde + H2O + NAD+ <-> Gamma-glutamyl-gamma aminobutyric acid + 2 H+ + NADH  (cytosol)
   Genes: PP_5278

20. Putrescine Transaminase  pyruvate
   Putrescine + Pyruvate -> 4-Aminobutanal + L-Alanine  (cytosol)
   Genes: PP_2180 or PP_5182

21. Betaine-aldehyde dehydrogenase, EC 1.2.1.8
   Betaine aldehyde + H2O + NADP+ -> Glycine betaine + 2 H+ + NADPH  (cytosol)
   Genes: PP_5063

Genes: PP_3941, PP_0077, PP_3667, PP_0302, PP_3189, PP_0315, PP_0316, PP_1842, PP_2179, PP_3598, PP_5298, PP_5278, PP_2448, PP_3146, PP_4020, PP_4548, PP_5273, PP_2178, PP_3148, PP_4399, PP_4547, PP_5183, PP_5184, PP_5299, PP_0303, PP_2051, PP_4636, PP_0301, PP_3122, PP_3123, PP_2180, PP_5182, PP_5063

Subsystem: Alternate Carbon and Nitrogen source, Amines and Polyamines Metabolism